Pathway: Biosynthesis of nucleotide sugars - Poseidonibacter lekithochrous
KEGG pathway alk01250
Organism: Poseidonibacter lekithochrous (Prokaryotes > Bacteria > Campylobacterota > Poseidonibacter)
Genes are placed on KEGG's reference pathway by orthology. The organism may not use every step.
Class: Pathway map

## UDP-MurNAc biosynthesis, Fru-6P => UDP-MurNAc (module M00995, complete in this genome)
(1) D-Fructose 6-phosphate => D-Glucosamine 6-phosphate. L-Glutamine + D-Fructose 6-phosphate <=> L-Glutamate + D-Glucosamine 6-phosphate (R00768, EC 2.6.1.16). Catalysed by glutamine---fructose-6-phosphate transaminase (isomerizing): glmS (ALEK_0710).
(2) D-Glucosamine 6-phosphate => alpha-D-Glucosamine 1-phosphate. alpha-D-Glucosamine 1-phosphate <=> D-Glucosamine 6-phosphate (R02060, EC 5.4.2.10). Catalysed by phosphoglucosamine mutase: glmM (ALEK_0237).
(3) alpha-D-Glucosamine 1-phosphate => N-Acetyl-alpha-D-glucosamine 1-phosphate. Acetyl-CoA + alpha-D-Glucosamine 1-phosphate <=> CoA + N-Acetyl-alpha-D-glucosamine 1-phosphate (R05332, EC 2.3.1.157). Catalysed by bifunctional UDP-N-acetylglucosamine pyrophosphorylase / glucosamine-1-phosphate N-acetyltransferase: glmU (ALEK_3255).
(4) N-Acetyl-alpha-D-glucosamine 1-phosphate => UDP-N-acetyl-alpha-D-glucosamine. UTP + N-Acetyl-alpha-D-glucosamine 1-phosphate <=> Diphosphate + UDP-N-acetyl-alpha-D-glucosamine (R00416, EC 2.7.7.23). Catalysed by bifunctional UDP-N-acetylglucosamine pyrophosphorylase / glucosamine-1-phosphate N-acetyltransferase: glmU.
(5) UDP-N-acetyl-alpha-D-glucosamine => UDP-N-acetyl-3-(1-carboxyvinyl)-D-glucosamine. Phosphoenolpyruvate + UDP-N-acetyl-alpha-D-glucosamine <=> UDP-N-acetyl-3-(1-carboxyvinyl)-D-glucosamine + Orthophosphate (R00660, EC 2.5.1.7). Catalysed by UDP-N-acetylglucosamine 1-carboxyvinyltransferase: murA (ALEK_2623).
(6) UDP-N-acetyl-3-(1-carboxyvinyl)-D-glucosamine => UDP-N-acetylmuramate. UDP-N-acetylmuramate + NAD+ <=> UDP-N-acetyl-3-(1-carboxyvinyl)-D-glucosamine + NADH + H+ (R03191, EC 1.3.1.98). Catalysed by UDP-N-acetylmuramate dehydrogenase: murB (ALEK_3294). Alternatively: UDP-N-acetylmuramate + NADP+ <=> UDP-N-acetyl-3-(1-carboxyvinyl)-D-glucosamine + NADPH + H+ (R03192, EC 1.3.1.98). Catalysed by UDP-N-acetylmuramate dehydrogenase: murB.

## ADP-LDmanHep biosynthesis, sedoheptulose-7P => ADP-LDmanHep (module M00064, complete in this genome)
(1) Sedoheptulose 7-phosphate <=> D-glycero-beta-D-manno-Heptose 7-phosphate (R05645, EC 5.3.1.28). Catalysed by D-sedoheptulose 7-phosphate isomerase: ALEK_0996, gmhA (ALEK_2529).
(2) D-glycero-beta-D-manno-Heptose 7-phosphate => D-glycero-beta-D-manno-Heptose 1,7-bisphosphate. ATP + D-glycero-beta-D-manno-Heptose 7-phosphate <=> ADP + D-glycero-beta-D-manno-Heptose 1,7-bisphosphate (R05646, EC 2.7.1.167). Catalysed by D-beta-D-heptose 7-phosphate kinase / D-beta-D-heptose 1-phosphate adenosyltransferase: waaE (ALEK_2528).
(3) D-glycero-beta-D-manno-Heptose 1,7-bisphosphate => D-glycero-beta-D-manno-Heptose 1-phosphate. D-glycero-beta-D-manno-Heptose 1,7-bisphosphate + H2O <=> D-glycero-beta-D-manno-Heptose 1-phosphate + Orthophosphate (R05647, EC 3.1.3.82). Catalysed by D-glycero-D-manno-heptose 1,7-bisphosphate phosphatase: gmhB1 (ALEK_0998), gmhB2 (ALEK_2526).
(4) D-glycero-beta-D-manno-Heptose 1-phosphate => ADP-D-glycero-beta-D-manno-heptose. ATP + D-glycero-beta-D-manno-Heptose 1-phosphate <=> Diphosphate + ADP-D-glycero-beta-D-manno-heptose (R05644, EC 2.7.7.70). Catalysed by D-beta-D-heptose 7-phosphate kinase / D-beta-D-heptose 1-phosphate adenosyltransferase: waaE.
(5) ADP-D-glycero-beta-D-manno-heptose <=> ADP-L-glycero-beta-D-manno-heptose (R05176, EC 5.1.3.20). Catalysed by ADP-L-glycero-D-manno-heptose 6-epimerase: waaD (ALEK_2527).

## CMP-KDO biosynthesis, ribulose-5P => CMP-KDO (module M00063, complete in this genome)
(1) D-Ribulose 5-phosphate => D-Arabinose 5-phosphate. D-Arabinose 5-phosphate <=> D-Ribulose 5-phosphate (R01530, EC 5.3.1.13). Catalysed by arabinose-5-phosphate isomerase: kpsF (ALEK_0101).
(2) D-Arabinose 5-phosphate => 3-Deoxy-D-manno-octulosonate 8-phosphate. 3-Deoxy-D-manno-octulosonate 8-phosphate + Orthophosphate <=> Phosphoenolpyruvate + D-Arabinose 5-phosphate + H2O (R03254, EC 2.5.1.55). Catalysed by 2-dehydro-3-deoxyphosphooctonate aldolase (KDO 8-P synthase): kdsA (ALEK_2618).
(3) 3-Deoxy-D-manno-octulosonate 8-phosphate => 3-Deoxy-D-manno-octulosonate. 3-Deoxy-D-manno-octulosonate 8-phosphate + H2O <=> 3-Deoxy-D-manno-octulosonate + Orthophosphate (R03350, EC 3.1.3.45). Catalysed by 3-deoxy-D-manno-octulosonate 8-phosphate phosphatase (KDO 8-P phosphatase): kdsC (ALEK_2168).
(4) 3-Deoxy-D-manno-octulosonate => CMP-3-deoxy-D-manno-octulosonate. CTP + 3-Deoxy-D-manno-octulosonate <=> Diphosphate + CMP-3-deoxy-D-manno-octulosonate (R03351, EC 2.7.7.38). Catalysed by 3-deoxy-manno-octulosonate cytidylyltransferase (CMP-KDO synthetase): kdsB (ALEK_1795).

## GDP-DDmanHep biosynthesis, sedoheptulose-7P => GDP-DDmanHep (module M01028, complete in this genome)
(1) Sedoheptulose 7-phosphate <=> D-glycero-alpha-D-manno-Heptose 7-phosphate (R09769, EC 5.3.1.28). Catalysed by D-sedoheptulose 7-phosphate isomerase: ALEK_0996, gmhA.
(2) D-glycero-alpha-D-manno-Heptose 7-phosphate => D-glycero-alpha-D-manno-Heptose 1,7-bisphosphate. D-glycero-alpha-D-manno-Heptose 7-phosphate + ATP <=> D-glycero-alpha-D-manno-Heptose 1,7-bisphosphate + ADP (R09770, EC 2.7.1.168). Catalysed by D-glycero-alpha-D-manno-heptose-7-phosphate kinase: ALEK_0995.
(3) D-glycero-alpha-D-manno-Heptose 1,7-bisphosphate => D-glycero-alpha-D-manno-Heptose 1-phosphate. D-glycero-alpha-D-manno-Heptose 1,7-bisphosphate + H2O <=> D-glycero-alpha-D-manno-Heptose 1-phosphate + Orthophosphate (R09771, EC 3.1.3.83). Catalysed by D-glycero-D-manno-heptose 1,7-bisphosphate phosphatase: gmhB1, gmhB2.
(4) D-glycero-alpha-D-manno-Heptose 1-phosphate => GDP-D-glycero-alpha-D-manno-heptose. D-glycero-alpha-D-manno-Heptose 1-phosphate + GTP <=> GDP-D-glycero-alpha-D-manno-heptose + Diphosphate (R09772, EC 2.7.7.71). Catalysed by D-glycero-alpha-D-manno-heptose 1-phosphate guanylyltransferase: ALEK_0997.

## UDP-GalNAcA biosynthesis, UDP-GlcNAc => UDP-GalNAcA (module M01036, complete in this genome)
(1) UDP-N-acetyl-alpha-D-glucosamine => UDP-N-acetyl-2-amino-2-deoxy-D-glucuronate. UDP-N-acetyl-alpha-D-glucosamine + 2 NAD+ + H2O <=> UDP-N-acetyl-2-amino-2-deoxy-D-glucuronate + 2 NADH + 2 H+ (R00421, EC 1.1.1.136). Catalysed by UDP-N-acetyl-D-glucosamine/UDP-N-acetyl-D-galactosamine dehydrogenase: ALEK_0977.
(2) UDP-N-acetyl-2-amino-2-deoxy-D-glucuronate <=> UDP-N-acetyl-D-galactosaminuronic acid (R08706, EC 5.1.3.45). Catalysed by UDP-N-acetylglucosamine/UDP-N-acetyl-alpha-D-glucosaminouronate 4-epimerase: ALEK_0976.
(3) From the substrate of step 1: UDP-N-acetyl-alpha-D-glucosamine <=> UDP-N-acetyl-D-galactosamine (R00418, EC 5.1.3.7). Catalysed by UDP-N-acetylglucosamine/UDP-N-acetyl-alpha-D-glucosaminouronate 4-epimerase: ALEK_0976.
(4) UDP-N-acetyl-D-galactosamine => UDP-N-acetyl-D-galactosaminuronic acid. UDP-N-acetyl-D-galactosamine + 2 NAD+ + H2O <=> UDP-N-acetyl-D-galactosaminuronic acid + 2 NADH + 2 H+ (R06894, EC 1.1.1.-). Catalysed by UDP-N-acetyl-D-glucosamine/UDP-N-acetyl-D-galactosamine dehydrogenase: ALEK_0977.

## UDP-GlcA/GalA biosynthesis, UDP-Glc => UDP-GlcA => UDP-GalA (module M00999, complete in this genome)
(1) UDP-glucose => UDP-glucuronate. UDP-glucose + H2O + 2 NAD+ <=> UDP-glucuronate + 2 NADH + 2 H+ (R00286, EC 1.1.1.22). Catalysed by UDPglucose 6-dehydrogenase: ALEK_0971.
(2) UDP-glucuronate <=> UDP-D-galacturonate (R01385, EC 5.1.3.6). Catalysed by UDP-glucuronate 4-epimerase: ALEK_1008.

## UDP-ManNAcA biosynthesis, UDP-GlcNAc => UDP-ManNAcA (module M01014, complete in this genome)
(1) UDP-N-acetyl-alpha-D-glucosamine <=> UDP-N-acetyl-D-mannosamine (R00420, EC 5.1.3.14). Catalysed by UDP-N-acetylglucosamine 2-epimerase (non-hydrolysing): ALEK_0974.
(2) UDP-N-acetyl-D-mannosamine => UDP-N-acetyl-D-mannosaminouronate. UDP-N-acetyl-D-mannosamine + 2 NAD+ + H2O <=> UDP-N-acetyl-D-mannosaminouronate + 2 NADH + 2 H+ (R03317, EC 1.1.1.336). Catalysed by UDP-N-acetyl-D-mannosaminuronic acid dehydrogenase: ALEK_0975.

## dTDP-L-Rha biosynthesis, Glc-1P => dTDP-L-Rha (module M00793, partly present)
(1) D-Glucose 1-phosphate => dTDP-glucose. dTTP + D-Glucose 1-phosphate <=> Diphosphate + dTDP-glucose (R02328, EC 2.7.7.24). Catalysed by glucose-1-phosphate thymidylyltransferase: ALEK_2541.
(2) dTDP-glucose => dTDP-4-oxo-6-deoxy-D-glucose. dTDP-glucose <=> dTDP-4-oxo-6-deoxy-D-glucose + H2O (R06513, EC 4.2.1.46). Catalysed by dTDP-glucose 4,6-dehydratase: ALEK_2540.
(3) dTDP-4-oxo-6-deoxy-D-glucose => dTDP-4-dehydro-beta-L-rhamnose. Reaction R06514. No gene is listed for this step.
(4) dTDP-4-dehydro-beta-L-rhamnose => dTDP-L-rhamnose. dTDP-L-rhamnose + NADP+ <=> dTDP-4-dehydro-beta-L-rhamnose + NADPH + H+ (R02777, EC 1.1.1.133). Catalysed by dTDP-4-dehydrorhamnose reductase: ALEK_3283.

## UDP-Glc biosynthesis, Glc => UDP-Glc (module M00549, partly present)
(1) alpha-D-Glucose => alpha-D-Glucose 6-phosphate. Reaction R01786 or R02189. No gene is listed for this step.
(2) alpha-D-Glucose 6-phosphate => D-Glucose 1-phosphate. D-Glucose 1-phosphate <=> alpha-D-Glucose 6-phosphate (R00959, EC 5.4.2.2). Catalysed by phosphoglucomutase: pgmA (ALEK_2794); phosphomannomutase / phosphoglucomutase: ALEK_0034, ALEK_1010.
(3) D-Glucose 1-phosphate => UDP-glucose. UTP + D-Glucose 1-phosphate <=> Diphosphate + UDP-glucose (R00289, EC 2.7.7.9). Catalysed by UTP--glucose-1-phosphate uridylyltransferase: galU (ALEK_0972); UTP---glucose-1-phosphate uridylyltransferase: ALEK_2349.

## CMP-Neu5Ac biosynthesis, bacteria, UDP-GlcNAc => CMP-Neu5Ac (module M00922, partly present)
(1) UDP-N-acetyl-alpha-D-glucosamine => N-Acetyl-D-mannosamine. UDP-N-acetyl-alpha-D-glucosamine + H2O <=> N-Acetyl-D-mannosamine + UDP (R00414, EC 3.2.1.183). Catalysed by UDP-N-acetylglucosamine 2-epimerase (hydrolysing): ALEK_0979.
(2) N-Acetyl-D-mannosamine => N-Acetylneuraminate. N-Acetylneuraminate + Orthophosphate <=> N-Acetyl-D-mannosamine + Phosphoenolpyruvate + H2O (R01804, EC 2.5.1.56). Catalysed by N-acetylneuraminate synthase: ALEK_0978.
(3) N-Acetylneuraminate <=> CMP-N-acetylneuraminate. Reaction R01117. No gene is listed for this step.

## GDP-Man biosynthesis, Man => GDP-Man (module M01015, partly present)
(1) D-Mannose => D-Mannose 6-phosphate. Reaction R01326. No gene is listed for this step.
(2) D-Mannose 6-phosphate <=> D-Mannose 1-phosphate (R01818, EC 5.4.2.8). Catalysed by phosphomannomutase / phosphoglucomutase: ALEK_0034, ALEK_1010.
(3) D-Mannose 1-phosphate => GDP-mannose. GTP + D-Mannose 1-phosphate <=> Diphosphate + GDP-mannose (R00885, EC 2.7.7.13). Catalysed by mannose-1-phosphate guanylyltransferase: ALEK_1009, ALEK_2350.

## Further reactions
  UDP-N-acetyl-alpha-D-glucosamine => UDP-2-acetamido-2,6-dideoxy-beta-L-arabino-hexos-4-ulose. UDP-N-acetyl-alpha-D-glucosamine <=> UDP-2-acetamido-2,6-dideoxy-beta-L-arabino-hexos-4-ulose + H2O (R09697, EC 4.2.1.115). Catalysed by UDP-N-acetylglucosamine 4,6-dehydratase: pseB (ALEK_3284).
  N-Acetyl-D-mannosamine 6-phosphate => N-Acetylneuraminate 9-phosphate. N-Acetylneuraminate 9-phosphate + Orthophosphate <=> N-Acetyl-D-mannosamine 6-phosphate + Phosphoenolpyruvate + H2O (R04435, EC 2.5.1.56). Catalysed by N-acetylneuraminate synthase: ALEK_0978.
  UDP-2-acetamido-3-amino-2,3-dideoxy-alpha-D-glucuronate => UDP-2,3-diacetamido-2,3-dideoxy-alpha-D-glucuronate. Acetyl-CoA + UDP-2-acetamido-3-amino-2,3-dideoxy-alpha-D-glucuronate <=> CoA + UDP-2,3-diacetamido-2,3-dideoxy-alpha-D-glucuronate (R10100, EC 2.3.1.201). Catalysed by UDP-2-acetamido-3-amino-2,3-dideoxy-glucuronate N-acetyltransferase: ALEK_2538.
  UDP-glucose <=> UDP-alpha-D-galactose (R00291, EC 5.1.3.2). Catalysed by UDP-glucose 4-epimerase: ALEK_1011.
  alpha-D-Glucose 6-phosphate <=> D-Fructose 6-phosphate (R13199, EC 5.3.1.9). Catalysed by glucose-6-phosphate isomerase: pgi (ALEK_0973).

## Modules complete in this genome
  CMP-KDO biosynthesis, ribulose-5P => CMP-KDO (M00063)
  ADP-LDmanHep biosynthesis, sedoheptulose-7P => ADP-LDmanHep (M00064)
  UDP-GlcNAc biosynthesis, prokaryotes, Fru-6P => UDP-GlcNAc (M00909)
  UDP-MurNAc biosynthesis, Fru-6P => UDP-MurNAc (M00995)
  GDP-DDmanHep biosynthesis, sedoheptulose-7P => GDP-DDmanHep (M01028)
  UDP-GalNAcA biosynthesis, UDP-GlcNAc => UDP-GalNAcA (M01036)
  UDP-GlcA/GalA biosynthesis, UDP-Glc => UDP-GlcA => UDP-GalA (M00999)
  UDP-ManNAcA biosynthesis, UDP-GlcNAc => UDP-ManNAcA (M01014)
